Alanine, aspartate and glutamate metabolism in Companilactobacillus crustorum
Subsystem of Lactobacillus crustorum strain LMG 23699 (Tjmoutinho/Lactobacillus), a genome-scale metabolic model of Companilactobacillus crustorum. It holds 8 reactions and 9 genes.
The model file names no subsystems; reactions are grouped by the subsystem or pathway that their identifiers have in BiGG, VMH, KEGG or MetaCyc, so a group may be only a fragment of its pathway.

- H2O + NADP + 4-Oxobutanoate -> NADPH + Succinate + 2 H+ in the cytosol. Succinate-semialdehyde:NADP+ oxidoreductase (EC 1.2.1.16, 1.2.1.79), encoded by 392416_._3_._peg_._457.
- H2O + N-Acetyl-L-aspartate <-> Acetate + L-Aspartate in the cytosol. N-Acetyl-L-aspartate amidohydrolase (EC 3.5.1.15), encoded by 392416_._3_._peg_._2151.
- ATP + NH3 + L-Aspartate -> PPi + AMP + 2 H+ + L-Asparagine in the cytosol. L-Aspartate:ammonia ligase (AMP-forming) (EC 6.3.1.1, 6.3.5.4), encoded by 392416_._3_._peg_._1350.
- 2-Oxoglutarate + L-Aspartate <-> L-Glutamate + Oxaloacetate in the cytosol. L-Aspartate:2-oxoglutarate aminotransferase (EC 2.6.1.1), encoded by 392416_._3_._peg_._1011 or 392416_._3_._peg_._1028 or 392416_._3_._peg_._532.
- ATP + NH3 + L-Glutamate -> ADP + Phosphate + L-Glutamine + H+ in the cytosol. L-Glutamate:ammonia ligase (ADP-forming) (EC 6.3.1.2), encoded by 392416_._3_._peg_._1611.
- H2O + NAD + 4-Oxobutanoate -> NADH + Succinate + 2 H+ in the cytosol. Succinate-semialdehyde:NAD+ oxidoreductase (EC 1.2.1.16, 1.2.1.24), encoded by 392416_._3_._peg_._457.
- H2O + 2 ATP + CO2 + NH3 <-> 2 ADP + Phosphate + 3 H+ + Carbamoylphosphate in the cytosol. Carbon-dioxide:ammonia ligase (ADP-forming,carbamate-phosphorylating) (EC 6.3.4.16, 6.3.4.16-), encoded by 392416_._3_._peg_._953.
- H2O + NAD + L-Alanine <-> NADH + NH3 + Pyruvate + H+ in the cytosol. L-Alanine:NAD+ oxidoreductase (deaminating) (EC 1.4.1.1), encoded by 392416_._3_._peg_._44.